Terpenoid backbone biosynthesis in Bifidobacterium reuteri
Subsystem of 983706.0 (lanl/friendlyNets), a genome-scale metabolic model of Bifidobacterium reuteri. It holds 13 reactions and 7 genes.
The model file names no subsystems; reactions are grouped by the subsystem or pathway that their identifiers have in BiGG, VMH, KEGG or MetaCyc, so a group may be only a fragment of its pathway.

reaction | equation | compartment | EC | gene rule | PMID
rxn03958_c0: 1-Deoxy-D-xylulose-5-phosphate isomeroreductase | 2-C-methyl-D-erythritol4-phosphate + NADP ⇌ 1-deoxy-D-xylulose5-phosphate + NADPH + H+ | cytosol | 1.1.1.267 | WP_044090005.1 | -
rxn03907_c0: CTP: 2-C-Methyl-D-erythritol 4-phosphate cytidylyltransferase | CTP + 2-C-methyl-D-erythritol4-phosphate → PPi + 4--cytidine5-diphospho-2-C-methyl-D-erythritol | cytosol | 2.7.7.60 | WP_150335034.1 | -
rxn03908_c0: ATP:4-(Cytidine 5'-diphospho)-2-C-methyl-D-erythritol 2-phosphotransferase | 4--cytidine5-diphospho-2-C-methyl-D-erythritol + ATP → ADP + H+ + 2-phospho-4--cytidine5-diphospho-2-C-methyl-D-erythritol | cytosol | 2.7.1.148 | WP_044089305.1 | -
rxn03910_c0: 2-Phospho-4-(cytidine 5'-diphospho)-2-C-methyl-D-erythritol CMP-lyase (cyclizing) | 2-phospho-4--cytidine5-diphospho-2-C-methyl-D-erythritol ⇌ 2-C-methyl-D-erythritol2-4-cyclodiphosphate + CMP | cytosol | 4.6.1.12 | WP_044088703.1 | -
rxn14070_c0: (E)-4-hydroxy-3-methylbut-2-en-1-yl-diphosphate:oxidized ferredoxinoxidoreductase (hydrating) | 2 H+ + 2-C-methyl-D-erythritol2-4-cyclodiphosphate + 2 Reducedferredoxin → H2O + 1-Hydroxy-2-methyl-2-butenyl 4-diphosphate + 2 Oxidizedferredoxin | cytosol | 1.17.7.1 | - | -
rxn08352_c0: 1-hydroxy-2-methyl-2-(E)-butenyl 4-diphosphate reductase (dmpp) | 1-Hydroxy-2-methyl-2-butenyl 4-diphosphate + NADH + H+ → DMAPP + H2O + NAD | cytosol | 1.17.1.2 | WP_150335657.1 | -
rxn01213_c0: Dimethylallyl-diphosphate:isopentenyl-diphosphate | Isopentenyldiphosphate + DMAPP → Geranyldiphosphate + PPi + H+ | cytosol | 2.5.1.1 | - | -
rxn01466_c0: Geranyl-diphosphate:isopentenyl-diphosphate geranyltrans-transferase | Isopentenyldiphosphate + Geranyldiphosphate → PPi + H+ + Farnesyldiphosphate | cytosol | 2.5.1.10 | - | -
rxn01486_c0: trans,trans-Farnesyl-diphosphate:isopentenyl-diphosphate farnesyltranstransferase | Isopentenyldiphosphate + Farnesyldiphosphate → Geranylgeranyl diphosphate + PPi + H+ | cytosol | 2.5.1.29 | WP_044088869.1 | -
rxn16108_c0: (2E,6E)-farnesyl-diphosphate:isopentenyl-diphosphate farnesyltranstransferase (adding 4 isopentenyl units) | 4 Isopentenyldiphosphate + Farnesyldiphosphate → 4 PPi + 4 H+ + all-trans-Heptaprenyl diphosphate | cytosol | 2.5.1.30 | - | -
rxn04113_c0: isopentenyl-diphosphate:NAD(P)+ oxidoreductase | NADPH + H+ + 1-Hydroxy-2-methyl-2-butenyl 4-diphosphate → H2O + NADP + Isopentenyldiphosphate | cytosol | 1.17.1.2 | WP_150335657.1 | -
rxn16106_c0: (2Z,6E)-farnesyl-diphosphate:isopentenyl-diphosphate farnesylcistransferase (adding 7 isopentenyl units) | (2Z,6E)-Farnesyl diphosphate + 7 Isopentenyldiphosphate → (2Z,6Z,10Z,14Z,18Z,22Z,26Z,30Z,34E)-Decaprenyl diphosphate + 7 PPi + 7 H+ | cytosol | 2.5.1.86 | WP_044090001.1 | -
rxn04308_c0: (2E,6E)-farnesyl-diphosphate:isopentenyl-diphosphate cistransferase (adding 8 isopentenyl units) | 7 Isopentenyldiphosphate + trans,trans,cis-Geranylgeranyl diphosphate → 7 PPi + 7 H+ + Bactoprenyl diphosphate | cytosol | 2.5.1.31 | - | -